Cardiolipin Biosynthesis CL(14:1(9Z)/15:1(9Z)/16:1(11Z)/23:1(9Z)) (PW010951)

Organism: Saccharomyces cerevisiae S288C
Source: YMDB

Proteins
Probable 1-acyl-sn-glycerol-3-phosphate acyltransferase (SLC1, YDL052C, P33333); Glycerol-3-phosphate O-acyltransferase 1 (GPT1, YBL011W, P32784); Glycerol-3-phosphate O-acyltransferase 2 (GPT2, YKR067W, P36148); Lysophospholipid acyltransferase (ALE1, YOR175C, Q08548); CDP-diacylglycerol--glycerol-3-phosphate 3-phosphatidyltransferase (PGS1, YCL004W, P25578); Phosphatidate cytidylyltransferase (CDS1, YBR029C, P38221); Cardiolipin synthase (CRD1, YDL142C, Q07560); Lipase 5 (TGL5, YOR081C, Q12043); Lipase 4 (TGL4, YKR089C, P36165); Phosphatidylglycerophosphatase GEP4, mitochondrial (GEP4, YHR100C, P38812); Taz1p (N1NWI7); Cld1p (N1P9W4); Mitochondrial distribution and morphology protein 35 (MDM35, YKL053C-A, O60200); Mitochondrial distribution and morphology protein 10 (MDM10, YAL010C, P18409); Maintenance of mitochondrial morphology protein 1 (MMM1, YLL006W, P41800); Mitochondrial distribution and morphology protein 34 (MDM34, YGL219C, P53083); Phosphatidate cytidylyltransferase, mitochondrial (TAM41, YGR046W, P53230); Protein UPS1, mitochondrial (UPS1, YLR193C, Q05776); Lysophosphatidic acid:oleoyl-CoA acyltransferase 1 (LOA1, YPR139C, Q06508); Mitochondrial distribution and morphology protein 12 (MDM12, YOL009C, Q92328)

Metabolites
Coenzyme A; Glycerol 3-phosphate; Pyrophosphate; LPA(16:0/0:0); Cytidine triphosphate; Palmityl-CoA; Dihydroxyacetone phosphate; Cytidine monophosphate; NADPH; NADP; hexadec-2-enoyl-CoA; palmitoyl-CoA; hydron; water; phosphate; PA(16:0/16:1(9Z)); CL(14:1(9Z)/15:1(9Z)/16:1(11Z)/23:1(9Z)); 1-MLCL(0:0/16:0/16:0/16:0); 2-MLCL(16:0/16:0/16:0/0:0); CDP-DG(14:1(9Z)/15:1(9Z)); CDP-DG(16:1(11Z)/23:1(9Z)); PA(14:1(9Z)/15:1(9Z)); PGP(16:0/16:0); PG(16:0/16:0); Glycerone phosphate

Reactions of these enzymes among the pathway's metabolites
1. PA(14:1(9Z)/15:1(9Z)) + Hydrogen Ion + Cytidine triphosphate => Pyrophosphate + CDP-DG(14:1(9Z)/15:1(9Z)); enzyme: Phosphatidate cytidylyltransferase (CDS1), Phosphatidate cytidylyltransferase, mitochondrial (TAM41)
2. CDP-DG(14:1(9Z)/15:1(9Z)) + Glycerol 3-phosphate => PGP(16:0/16:0) + Hydrogen Ion + Cytidine monophosphate; enzyme: CDP-diacylglycerol--glycerol-3-phosphate 3-phosphatidyltransferase (PGS1)
3. PGP(16:0/16:0) + water => phosphate + PG(16:0/16:0); enzyme: Phosphatidylglycerophosphatase GEP4, mitochondrial (GEP4)
4. PG(16:0/16:0) + CDP-DG(16:1(11Z)/23:1(9Z)) => Cytidine monophosphate + Hydrogen Ion + CL(14:1(9Z)/15:1(9Z)/16:1(11Z)/23:1(9Z)); enzyme: Cardiolipin synthase (CRD1)
5. CL(14:1(9Z)/15:1(9Z)/16:1(11Z)/23:1(9Z)) => 1-MLCL(0:0/16:0/16:0/16:0); enzyme: Cld1p (N1P9W4)
6. 2-MLCL(16:0/16:0/16:0/0:0) => CL(14:1(9Z)/15:1(9Z)/16:1(11Z)/23:1(9Z)); enzyme: Taz1p (N1NWI7)